Vitamin b6 metabolism in Saccharomyces cerevisiae S288C
Subsystem of The Consensus Genome-Scale Metabolic Model of Yeast (cumbof/muODE), a genome-scale metabolic model of Saccharomyces cerevisiae S288C. It holds 12 reactions and 9 genes.

reaction | equation | compartment | EC | gene rule | PMID
4-hydroxy-L-threonine synthase | 4-(phosphonooxy)-L-threonine + H2O -> 4-hydroxy-L-threonine + phosphate | cytoplasm | 4.2.3.1 | THR4 | 8082795
pyridoxine oxidase | oxygen + pyridoxine -> hydrogen peroxide + pyridoxal | cytoplasm | 1.4.3.5 | PDX3 | -
pyridoxal oxidase | ammonium + 2 H2O + 0.5 oxygen + pyridoxal -> 2 hydrogen peroxide + pyridoxamine | cytoplasm | 1.4.3.5 | PDX3 | -
pyridoxamine kinase | ATP + pyridoxamine -> ADP + H+ + pyridoxamine 5'-phosphate | cytoplasm | - | BUD17 | -
pyridoxamine 5'-phosphate oxidase | H2O + oxygen + pyridoxamine 5'-phosphate -> ammonium + hydrogen peroxide + pyridoxal 5'-phosphate | cytoplasm | 1.4.3.5 | PDX3 | -
D-ribose 5-phosphate,D-glyceraldehyde 3-phosphate pyridoxal 5-phosphate-lyase (glutamine-hydrolyzing) | glyceraldehyde 3-phosphate + L-glutamine + aldehydo-D-ribose 5-phosphate <-> H+ + 3 H2O + L-glutamate + phosphate + pyridoxal 5'-phosphate | cytoplasm | 4.3.3.6, 3.5.1.2 | SNO3 or SNO2 | -
D-ribulose 5-phosphate,D-glyceraldehyde 3-phosphate pyridoxal 5-phosphate-lyase | D-ribulose 5-phosphate + glyceraldehyde 3-phosphate + L-glutamine <-> H+ + 3 H2O + L-glutamate + phosphate + pyridoxal 5'-phosphate | cytoplasm | 4.3.3.6, 3.5.1.2 | SNZ3 or SNZ2 | -
pyridoxamine phosphatase | H2O + pyridoxamine 5'-phosphate -> phosphate + pyridoxamine | cytoplasm | - | - | -
pyridoxal kinase | ATP + pyridoxal -> ADP + H+ + pyridoxal 5'-phosphate | cytoplasm | - | BUD17 | -
Pyridoxine:NADP+ 4-oxidoreductase | NADP(+) + pyridoxine <-> H+ + NADPH + pyridoxal | cytoplasm | 1.1.1.65 | YPR127W | -
pyridoxine kinase | ATP + pyridoxine -> ADP + H+ + pyridoxine 5'-phosphate | cytoplasm | 2.7.1.35 | BUD16 | -
pyridoxine 5'-phosphate oxidase | oxygen + pyridoxine 5'-phosphate -> hydrogen peroxide + pyridoxal 5'-phosphate | cytoplasm | 1.4.3.5 | PDX3 | -

Genes: THR4, PDX3, BUD17, BUD16, SNO3, SNO2, SNZ3, SNZ2, YPR127W